AGORA2 Escherichia coli KTE178: Tryptophan metabolism
Organism: Escherichia coli KTE178
11 reactions and 13 genes.

1. Acetyl Coenzyme A C-Acetyltransferase, EC 2.3.1.9
   2 Acetyl-CoA <-> Acetoacetyl-CoA + CoA  (cytosol)
   Genes: (A137_RS01540 or A137_RS09425 or A137_RS09980) or (A137_RS09980 or A137_RS01540 or A137_RS09425 or A137_RS06965)

2. anthranilate synthase, EC 4.1.3.27
   chorismate + L-glutamine -> anthranilate + L-glutamate + H+ + Pyruvate  (cytosol)
   Genes: 1181726.3.2020_2_5.peg or 1181726.3.2021_1.peg

3. anthranilate phosphoribosyltransferase, EC 2.4.2.18
   anthranilate + 5-Phospho-alpha-D-ribose 1-diphosphate -> Diphosphate + N-(5-Phospho-D-ribosyl)anthranilate  (cytosol)
   Genes: 1181726.3.2020_2_5.peg

4. phosphoribosylanthranilate isomerase, EC 5.3.1.24
   N-(5-Phospho-D-ribosyl)anthranilate <-> 1-(2-Carboxyphenylamino)-1-deoxy-D-ribulose 5-phosphate  (cytosol)
   Genes: 1181726.3.2019_9_6.peg

5. indole-3-glycerol-phosphate synthase, EC 4.1.1.48
   1-(2-Carboxyphenylamino)-1-deoxy-D-ribulose 5-phosphate + H+ -> C-(3-Indolyl)-glycerol 3-phosphate + CO2 + H2O  (cytosol)
   Genes: 1181726.3.2019_9_6.peg

6. tryptophan synthase (indoleglycerol phosphate), EC 4.2.1.20
   C-(3-Indolyl)-glycerol 3-phosphate + L-serine -> Glyceraldehyde 3-phosphate + H2O + L-tryptophan  (cytosol)
   Genes: 1181726.3.2017_10.peg or 1181726.3.2018_11.peg

7. (1S,2R)-1-C-(indol-3-yl)glycerol 3-phosphate, EC 4.2.1.20
   C-(3-Indolyl)-glycerol 3-phosphate <-> Glyceraldehyde 3-phosphate + Indole  (cytosol)
   Genes: A137_RS15035 and A137_RS15030

8. tryptophan synthase (indole), EC 4.2.1.122, 4.2.1.20
   Indole + L-serine -> H2O + L-tryptophan  (cytosol)
   Genes: A137_RS15030 and A137_RS15035

9. Tryptophan 2-monooxygenase, EC 1.13.12.3
   O2 + L-tryptophan -> CO2 + H2O + Indole-3-acetamide  (cytosol)

10. Tryptophanase (L-tryptophan) irreversible
   H2O + L-tryptophan -> Indole + Ammonium + Pyruvate  (cytosol)

11. anthranilate synthase 2, EC 4.1.3.27
   chorismate + Ammonium -> anthranilate + H2O + H+ + Pyruvate  (cytosol)
   Genes: A137_RS15020 and A137_RS15015